One subsystem of Path2Models BMID000000140276, a genome-scale metabolic model of Parabacteroides distasonis (strain ATCC 8503 / DSM 20701 / NCTC 11152): 1 reaction and 1 gene.
The model assigns no subsystems; reactions are grouped by the KEGG pathway of their KEGG reaction, so a group may be only a fragment of its pathway. Arrows are two-way because the pipeline did not curate directions.

- linoleate + 1-acylglycerophosphocholine <=> a 1,2-diacyl-sn-glycero-3-phosphocholine + H2O in the intracellular. Phosphatidylcholine 2-acylhydrolase (EC 3.1.1.4), encoded by BDI_0074.

Subsystem: Linoleic acid metabolism